Arginine and proline metabolism in an organism or community that the file does not name
Subsystem of coreModel_gimme (diCenzo-GC/Tn-Core), a genome-scale metabolic model of an organism or community that the file does not name. It holds 12 reactions and 8 genes.
The model file names no subsystems; reactions are grouped by the subsystem or pathway that their identifiers have in BiGG, VMH, KEGG or MetaCyc, so a group may be only a fragment of its pathway.

reaction | equation | compartment | EC | gene rule | PMID
rxn00405_c0: L-Arginine carboxy-lyase | H+ + L-Arginine -> CO2 + Agmatine | cytosol | 4.1.1.19 | smc02983 | -
rxn01637_c0: N2-Acetyl-L-ornithine:2-oxoglutarate aminotransferase | 2-Oxoglutarate + N-Acetylornithine <-> L-Glutamate + 2-Acetamido-5-oxopentanoate | cytosol | 2.6.1.11 | smc02138 | -
rxn00192_c0: Acetyl-CoA:L-glutamate N-acetyltransferase | Acetyl-CoA + L-Glutamate -> H+ + CoA + N-Acetyl-L-glutamate | cytosol | 2.3.1.1 | smc02450 | -
rxn01636_c0: N2-Acetyl-L-ornithine:L-glutamate N-acetyltransferase | L-Glutamate + N-Acetylornithine <-> Ornithine + N-Acetyl-L-glutamate | cytosol | 2.3.1.35 | smc02450 | -
rxn00470_c0: L-Ornithine carboxy-lyase | H+ + Ornithine -> CO2 + Putrescine | cytosol | 4.1.1.17 | smc02983 | -
rxn01019_c0: Carbamoyl-phosphate:L-ornithine carbamoyltransferase | Carbamoylphosphate + Ornithine -> 2 H+ + Phosphate + Citrulline | cytosol | 2.1.3.3 | smc02137 | -
rxn01917_c0: ATP:N-acetyl-L-glutamate 5-phosphotransferase | H+ + ATP + N-Acetyl-L-glutamate <-> ADP + n-acetylglutamyl-phosphate | cytosol | 2.7.2.8 | smc01726 | -
rxn02465_c0: N-Acetyl-L-glutamate-5-semialdehyde:NADP+ 5-oxidoreductase | NADPH + n-acetylglutamyl-phosphate -> NADP + Phosphate + 2-Acetamido-5-oxopentanoate | cytosol | 1.2.1.38 | smc01801 | -
rxn09188_c0: Proline dehydrogenase | L-Proline + FAD <-> 1-Pyrroline-5-carboxylate + FADH2 | cytosol | 1.5.99.8 | smc02181 | -
rxn02373_c0: L-Glutamate-5-semialdehyde:NADP+ 5-oxidoreductase (phosphorylationg) | NADPH + L-Glutamyl 5-phosphate -> NADP + Phosphate + L-Glutamate5-semialdehyde | cytosol | 1.2.1.41 | smc03777 | -
rxn00183_c0: L-Glutamate 5-semialdehyde:NAD+ oxidoreductase | H2O + NAD + L-Glutamate5-semialdehyde -> 2 H+ + NADH + L-Glutamate | cytosol | 1.2.1.88, 1.5.1.12 | smc02181 | -
rxn02374_c0: L-glutamate 5-semialdehyde dehydratase (spontaneous) | L-Glutamate5-semialdehyde -> H+ + H2O + 1-Pyrroline-5-carboxylate | cytosol | - | none (spontaneous) | -

Genes: smc02983, smc02138, smc02181, smc03777, smc02450, smc01801, smc02137, smc01726